One subsystem of Model exported by TranSyT software (ecunha1996/transyt_paper), a genome-scale metabolic model of an organism or community that the file does not name: 3319 reactions and 151 genes (part 18 of 20).
The model file names no subsystems; reactions are grouped by the subsystem or pathway that their identifiers have in BiGG, VMH, KEGG or MetaCyc, so a group may be only a fragment of its pathway.

2892. TO3001371
   H2O [internal] + Adenosine 5'-triphosphate [internal] + tetracenomycin x [external] => adenosine 5'-diphosphate [internal] + Phosphoric acid [internal] + tetracenomycin x [internal]
   Genes: OSTLU_48483 or OSTLU_35503 or OSTLU_50812 or OSTLU_49993 or OSTLU_28662

2893. TI3000712
   H2O [internal] + Gentamicin A [internal] + Adenosine 5'-triphosphate [internal] => Gentamicin A [external] + adenosine 5'-diphosphate [internal] + Phosphoric acid [internal]
   Genes: OSTLU_48483 or OSTLU_35503 or OSTLU_49993 or OSTLU_28662

2894. TO3001370
   H2O [internal] + Gentamicin A [external] + Adenosine 5'-triphosphate [internal] => Gentamicin A [internal] + adenosine 5'-diphosphate [internal] + Phosphoric acid [internal]
   Genes: OSTLU_48483 or OSTLU_35503 or OSTLU_49993 or OSTLU_28662

2895. TI3000749
   H2O [internal] + cephradine [internal] + Adenosine 5'-triphosphate [internal] => cephradine [external] + adenosine 5'-diphosphate [internal] + Phosphoric acid [internal]
   Genes: OSTLU_48483 or OSTLU_35503 or OSTLU_49993 or OSTLU_28662

2896. TO3001407
   H2O [internal] + cephradine [external] + Adenosine 5'-triphosphate [internal] => cephradine [internal] + adenosine 5'-diphosphate [internal] + Phosphoric acid [internal]
   Genes: OSTLU_48483 or OSTLU_35503 or OSTLU_49993 or OSTLU_28662

2897. TI3000748
   H2O [internal] + Adenosine 5'-triphosphate [internal] + 2-((3-methoxy-5-(1h-pyrrol-2-yl)-2h-pyrrol-2-ylidene)methyl)-5-undecyl-1h-pyrrole [internal] => adenosine 5'-diphosphate [internal] + Phosphoric acid [internal] + 2-((3-methoxy-5-(1h-pyrrol-2-yl)-2h-pyrrol-2-ylidene)methyl)-5-undecyl-1h-pyrrole [external]
   Genes: OSTLU_48483 or OSTLU_35503 or OSTLU_49993 or OSTLU_28662

2898. TO3001406
   H2O [internal] + Adenosine 5'-triphosphate [internal] + 2-((3-methoxy-5-(1h-pyrrol-2-yl)-2h-pyrrol-2-ylidene)methyl)-5-undecyl-1h-pyrrole [external] => adenosine 5'-diphosphate [internal] + 2-((3-methoxy-5-(1h-pyrrol-2-yl)-2h-pyrrol-2-ylidene)methyl)-5-undecyl-1h-pyrrole [internal] + Phosphoric acid [internal]
   Genes: OSTLU_48483 or OSTLU_35503 or OSTLU_49993 or OSTLU_28662

2899. TI3000741
   H2O [internal] + xylostasin [internal] + Adenosine 5'-triphosphate [internal] => xylostasin [external] + adenosine 5'-diphosphate [internal] + Phosphoric acid [internal]
   Genes: OSTLU_48483 or OSTLU_35503 or OSTLU_49993 or OSTLU_28662

2900. TO3001399
   H2O [internal] + xylostasin [external] + Adenosine 5'-triphosphate [internal] => xylostasin [internal] + adenosine 5'-diphosphate [internal] + Phosphoric acid [internal]
   Genes: OSTLU_48483 or OSTLU_35503 or OSTLU_49993 or OSTLU_28662

2901. TI3000740
   H2O [internal] + cephalosporin c [internal] + Adenosine 5'-triphosphate [internal] => cephalosporin c [external] + adenosine 5'-diphosphate [internal] + Phosphoric acid [internal]
   Genes: OSTLU_48483 or OSTLU_35503 or OSTLU_49993 or OSTLU_28662

2902. TO3001398
   H2O [internal] + cephalosporin c [external] + Adenosine 5'-triphosphate [internal] => cephalosporin c [internal] + adenosine 5'-diphosphate [internal] + Phosphoric acid [internal]
   Genes: OSTLU_48483 or OSTLU_35503 or OSTLU_49993 or OSTLU_28662

2903. TI3000746
   H2O [internal] + Adenosine 5'-triphosphate [internal] + Clorobiocin [internal] => Clorobiocin [external] + adenosine 5'-diphosphate [internal] + Phosphoric acid [internal]
   Genes: OSTLU_48483 or OSTLU_35503 or OSTLU_49993 or OSTLU_28662

2904. TO3001404
   H2O [internal] + Adenosine 5'-triphosphate [internal] + Clorobiocin [external] => adenosine 5'-diphosphate [internal] + Phosphoric acid [internal] + Clorobiocin [internal]
   Genes: OSTLU_48483 or OSTLU_35503 or OSTLU_49993 or OSTLU_28662

2905. TI3000745
   H2O [internal] + Adenosine 5'-triphosphate [internal] + amikacin [internal] => amikacin [external] + adenosine 5'-diphosphate [internal] + Phosphoric acid [internal]
   Genes: OSTLU_48483 or OSTLU_35503 or OSTLU_49993 or OSTLU_28662

2906. TO3001403
   H2O [internal] + Adenosine 5'-triphosphate [internal] + amikacin [external] => adenosine 5'-diphosphate [internal] + Phosphoric acid [internal] + amikacin [internal]
   Genes: OSTLU_48483 or OSTLU_35503 or OSTLU_49993 or OSTLU_28662

2907. TI3000739
   H2O [internal] + pd116740 [internal] + Adenosine 5'-triphosphate [internal] => pd116740 [external] + adenosine 5'-diphosphate [internal] + Phosphoric acid [internal]
   Genes: OSTLU_48483 or OSTLU_35503 or OSTLU_49993 or OSTLU_28662

2908. TO3001397
   H2O [internal] + Adenosine 5'-triphosphate [internal] + pd116740 [external] => pd116740 [internal] + adenosine 5'-diphosphate [internal] + Phosphoric acid [internal]
   Genes: OSTLU_48483 or OSTLU_35503 or OSTLU_49993 or OSTLU_28662

2909. TO3001392
   H2O [internal] + validamycin [external] + Adenosine 5'-triphosphate [internal] => validamycin [internal] + adenosine 5'-diphosphate [internal] + Phosphoric acid [internal]
   Genes: OSTLU_48483 or OSTLU_35503 or OSTLU_49993 or OSTLU_28662

2910. TI3000734
   H2O [internal] + validamycin [internal] + Adenosine 5'-triphosphate [internal] => validamycin [external] + adenosine 5'-diphosphate [internal] + Phosphoric acid [internal]
   Genes: OSTLU_48483 or OSTLU_35503 or OSTLU_49993 or OSTLU_28662

2911. TI3000738
   H2O [internal] + Adenosine 5'-triphosphate [internal] + tetracenomycin e [internal] => tetracenomycin e [external] + adenosine 5'-diphosphate [internal] + Phosphoric acid [internal]
   Genes: OSTLU_48483 or OSTLU_35503 or OSTLU_50812 or OSTLU_49993 or OSTLU_28662

2912. TO3001396
   H2O [internal] + Adenosine 5'-triphosphate [internal] + tetracenomycin e [external] => tetracenomycin e [internal] + adenosine 5'-diphosphate [internal] + Phosphoric acid [internal]
   Genes: OSTLU_48483 or OSTLU_35503 or OSTLU_50812 or OSTLU_49993 or OSTLU_28662

2913. TO3001393
   H2O [internal] + Gentamicin C1a [external] + Adenosine 5'-triphosphate [internal] => Gentamicin C1a [internal] + adenosine 5'-diphosphate [internal] + Phosphoric acid [internal]
   Genes: OSTLU_48483 or OSTLU_35503 or OSTLU_49993 or OSTLU_28662

2914. TI3000735
   H2O [internal] + Gentamicin C1a [internal] + Adenosine 5'-triphosphate [internal] => Gentamicin C1a [external] + adenosine 5'-diphosphate [internal] + Phosphoric acid [internal]
   Genes: OSTLU_48483 or OSTLU_35503 or OSTLU_49993 or OSTLU_28662

2915. TI3000731
   H2O [internal] + Adenosine 5'-triphosphate [internal] + Gentamicin C2b [internal] => Gentamicin C2b [external] + adenosine 5'-diphosphate [internal] + Phosphoric acid [internal]
   Genes: OSTLU_48483 or OSTLU_35503 or OSTLU_49993 or OSTLU_28662

2916. TO3001389
   H2O [internal] + Adenosine 5'-triphosphate [internal] + Gentamicin C2b [external] => adenosine 5'-diphosphate [internal] + Gentamicin C2b [internal] + Phosphoric acid [internal]
   Genes: OSTLU_48483 or OSTLU_35503 or OSTLU_49993 or OSTLU_28662

2917. TI3000730
   H2O [internal] + 2-deoxystreptamine antibiotic [internal] + Adenosine 5'-triphosphate [internal] => 2-deoxystreptamine antibiotic [external] + adenosine 5'-diphosphate [internal] + Phosphoric acid [internal]
   Genes: OSTLU_48483 or OSTLU_35503 or OSTLU_49993 or OSTLU_28662

2918. TO3001388
   H2O [internal] + 2-deoxystreptamine antibiotic [external] + Adenosine 5'-triphosphate [internal] => 2-deoxystreptamine antibiotic [internal] + adenosine 5'-diphosphate [internal] + Phosphoric acid [internal]
   Genes: OSTLU_48483 or OSTLU_35503 or OSTLU_49993 or OSTLU_28662

2919. TI3000769
   H2O [internal] + Adenosine 5'-triphosphate [internal] + 7a-Hydroxy-O-carbamoyl-deacetylcephalosporin C [internal] => 7a-Hydroxy-O-carbamoyl-deacetylcephalosporin C [external] + adenosine 5'-diphosphate [internal] + Phosphoric acid [internal]
   Genes: OSTLU_48483 or OSTLU_35503 or OSTLU_49993 or OSTLU_28662

2920. TO3001428
   H2O [internal] + Adenosine 5'-triphosphate [internal] + 7a-Hydroxy-O-carbamoyl-deacetylcephalosporin C [external] => adenosine 5'-diphosphate [internal] + 7a-Hydroxy-O-carbamoyl-deacetylcephalosporin C [internal] + Phosphoric acid [internal]
   Genes: OSTLU_48483 or OSTLU_35503 or OSTLU_49993 or OSTLU_28662

2921. TI3000764
   H2O [internal] + Adenosine 5'-triphosphate [internal] + Aclacinomycin T [internal] => adenosine 5'-diphosphate [internal] + Phosphoric acid [internal] + Aclacinomycin T [external]
   Genes: OSTLU_48483 or OSTLU_35503 or OSTLU_50812 or OSTLU_49993 or OSTLU_28662

2922. TO3001423
   H2O [internal] + Adenosine 5'-triphosphate [internal] + Aclacinomycin T [external] => adenosine 5'-diphosphate [internal] + Aclacinomycin T [internal] + Phosphoric acid [internal]
   Genes: OSTLU_48483 or OSTLU_35503 or OSTLU_50812 or OSTLU_49993 or OSTLU_28662

2923. TI3000761
   H2O [internal] + Cefepime [internal] + Adenosine 5'-triphosphate [internal] => Cefepime [external] + adenosine 5'-diphosphate [internal] + Phosphoric acid [internal]
   Genes: OSTLU_48483 or OSTLU_35503 or OSTLU_49993 or OSTLU_28662

2924. TO3001420
   H2O [internal] + Cefepime [external] + Adenosine 5'-triphosphate [internal] => Cefepime [internal] + adenosine 5'-diphosphate [internal] + Phosphoric acid [internal]
   Genes: OSTLU_48483 or OSTLU_35503 or OSTLU_49993 or OSTLU_28662

2925. TI3000768
   H2O [internal] + Adenosine 5'-triphosphate [internal] + Erythromycin A [internal] => adenosine 5'-diphosphate [internal] + Phosphoric acid [internal] + Erythromycin A [external]
   Genes: OSTLU_48483 or OSTLU_35503 or OSTLU_46540 or OSTLU_49993 or OSTLU_28662

2926. TO3001427
   H2O [internal] + Adenosine 5'-triphosphate [internal] + Erythromycin A [external] => Erythromycin A [internal] + adenosine 5'-diphosphate [internal] + Phosphoric acid [internal]
   Genes: OSTLU_48483 or OSTLU_35503 or OSTLU_46540 or OSTLU_49993 or OSTLU_28662

2927. TI3000766
   H2O [internal] + penicillin v [internal] + Adenosine 5'-triphosphate [internal] => adenosine 5'-diphosphate [internal] + Phosphoric acid [internal] + penicillin v [external]
   Genes: OSTLU_48483 or OSTLU_35503 or OSTLU_49993 or OSTLU_28662

2928. TO3001425
   H2O [internal] + Adenosine 5'-triphosphate [internal] + penicillin v [external] => penicillin v [internal] + adenosine 5'-diphosphate [internal] + Phosphoric acid [internal]
   Genes: OSTLU_48483 or OSTLU_35503 or OSTLU_49993 or OSTLU_28662

2929. TI3000765
   H2O [internal] + Gentamicin C1 [internal] + Adenosine 5'-triphosphate [internal] => Gentamicin C1 [external] + adenosine 5'-diphosphate [internal] + Phosphoric acid [internal]
   Genes: OSTLU_48483 or OSTLU_35503 or OSTLU_49993 or OSTLU_28662

2930. TO3001424
   H2O [internal] + Gentamicin C1 [external] + Adenosine 5'-triphosphate [internal] => Gentamicin C1 [internal] + adenosine 5'-diphosphate [internal] + Phosphoric acid [internal]
   Genes: OSTLU_48483 or OSTLU_35503 or OSTLU_49993 or OSTLU_28662

2931. TI3000771
   H2O [internal] + WAY-GAR-936 [internal] + Adenosine 5'-triphosphate [internal] => WAY-GAR-936 [external] + adenosine 5'-diphosphate [internal] + Phosphoric acid [internal]
   Genes: OSTLU_48483 or OSTLU_35503 or OSTLU_49993 or OSTLU_28662

2932. TO3001430
   H2O [internal] + WAY-GAR-936 [external] + Adenosine 5'-triphosphate [internal] => WAY-GAR-936 [internal] + adenosine 5'-diphosphate [internal] + Phosphoric acid [internal]
   Genes: OSTLU_48483 or OSTLU_35503 or OSTLU_49993 or OSTLU_28662

2933. TI3000770
   H2O [internal] + Dehydrogriseofulvin [internal] + Adenosine 5'-triphosphate [internal] => Dehydrogriseofulvin [external] + adenosine 5'-diphosphate [internal] + Phosphoric acid [internal]
   Genes: OSTLU_48483 or OSTLU_35503 or OSTLU_49993 or OSTLU_28662

2934. TO3001429
   H2O [internal] + Dehydrogriseofulvin [external] + Adenosine 5'-triphosphate [internal] => Dehydrogriseofulvin [internal] + adenosine 5'-diphosphate [internal] + Phosphoric acid [internal]
   Genes: OSTLU_48483 or OSTLU_35503 or OSTLU_49993 or OSTLU_28662

2935. TI3000759
   H2O [internal] + Adenosine 5'-triphosphate [internal] + Bisphenol AF [internal] => Bisphenol AF [external] + adenosine 5'-diphosphate [internal] + Phosphoric acid [internal]
   Genes: OSTLU_48483 or OSTLU_35503 or OSTLU_49993 or OSTLU_28662

2936. TO3001418
   H2O [internal] + Adenosine 5'-triphosphate [internal] + Bisphenol AF [external] => Bisphenol AF [internal] + adenosine 5'-diphosphate [internal] + Phosphoric acid [internal]
   Genes: OSTLU_48483 or OSTLU_35503 or OSTLU_49993 or OSTLU_28662

2937. TI3000758
   H2O [internal] + Adenosine 5'-triphosphate [internal] + Rhodomycin D [internal] => adenosine 5'-diphosphate [internal] + Phosphoric acid [internal] + Rhodomycin D [external]
   Genes: OSTLU_48483 or OSTLU_35503 or OSTLU_50812 or OSTLU_49993 or OSTLU_28662

2938. TO3001417
   H2O [internal] + Adenosine 5'-triphosphate [internal] + Rhodomycin D [external] => adenosine 5'-diphosphate [internal] + Phosphoric acid [internal] + Rhodomycin D [internal]
   Genes: OSTLU_48483 or OSTLU_35503 or OSTLU_50812 or OSTLU_49993 or OSTLU_28662

2939. TI3000752
   Borrelidin [internal] + H2O [internal] + Adenosine 5'-triphosphate [internal] => Borrelidin [external] + adenosine 5'-diphosphate [internal] + Phosphoric acid [internal]
   Genes: OSTLU_48483 or OSTLU_35503 or OSTLU_49993 or OSTLU_28662

2940. TO3001410
   H2O [internal] + Borrelidin [external] + Adenosine 5'-triphosphate [internal] => Borrelidin [internal] + adenosine 5'-diphosphate [internal] + Phosphoric acid [internal]
   Genes: OSTLU_48483 or OSTLU_35503 or OSTLU_49993 or OSTLU_28662

2941. TI3000751
   H2O [internal] + Adenosine 5'-triphosphate [internal] + Kanamycin 3'-phosphate [internal] => adenosine 5'-diphosphate [internal] + Kanamycin 3'-phosphate [external] + Phosphoric acid [internal]
   Genes: OSTLU_48483 or OSTLU_35503 or OSTLU_49993 or OSTLU_28662

2942. TO3001409
   H2O [internal] + Adenosine 5'-triphosphate [internal] + Kanamycin 3'-phosphate [external] => adenosine 5'-diphosphate [internal] + Phosphoric acid [internal] + Kanamycin 3'-phosphate [internal]
   Genes: OSTLU_48483 or OSTLU_35503 or OSTLU_49993 or OSTLU_28662

2943. TI3000750
   H2O [internal] + Adenosine 5'-triphosphate [internal] + Cefalexin [internal] => Cefalexin [external] + adenosine 5'-diphosphate [internal] + Phosphoric acid [internal]
   Genes: OSTLU_48483 or OSTLU_35503 or OSTLU_49993 or OSTLU_28662

2944. TO3001408
   H2O [internal] + Cefalexin [external] + Adenosine 5'-triphosphate [internal] => Cefalexin [internal] + adenosine 5'-diphosphate [internal] + Phosphoric acid [internal]
   Genes: OSTLU_48483 or OSTLU_35503 or OSTLU_49993 or OSTLU_28662

2945. TI3000757
   H2O [internal] + Kanamycin A [internal] + Adenosine 5'-triphosphate [internal] => Kanamycin A [external] + adenosine 5'-diphosphate [internal] + Phosphoric acid [internal]
   Genes: OSTLU_48483 or OSTLU_35503 or OSTLU_49993 or OSTLU_28662

2946. TO3001416
   H2O [internal] + Kanamycin A [external] + Adenosine 5'-triphosphate [internal] => Kanamycin A [internal] + adenosine 5'-diphosphate [internal] + Phosphoric acid [internal]
   Genes: OSTLU_48483 or OSTLU_35503 or OSTLU_49993 or OSTLU_28662

2947. TI3000756
   H2O [internal] + Adenosine 5'-triphosphate [internal] + Ribostamycin [internal] => adenosine 5'-diphosphate [internal] + Phosphoric acid [internal] + Ribostamycin [external]
   Genes: OSTLU_48483 or OSTLU_35503 or OSTLU_49993 or OSTLU_28662

2948. TO3001414
   H2O [internal] + Adenosine 5'-triphosphate [internal] + Ribostamycin [external] => adenosine 5'-diphosphate [internal] + Phosphoric acid [internal] + Ribostamycin [internal]
   Genes: OSTLU_48483 or OSTLU_35503 or OSTLU_49993 or OSTLU_28662

2949. TI3000755
   H2O [internal] + Thiolactomycin [internal] + Adenosine 5'-triphosphate [internal] => Thiolactomycin [external] + adenosine 5'-diphosphate [internal] + Phosphoric acid [internal]
   Genes: OSTLU_48483 or OSTLU_35503 or OSTLU_49993 or OSTLU_28662

2950. TO3001413
   H2O [internal] + Thiolactomycin [external] + Adenosine 5'-triphosphate [internal] => Thiolactomycin [internal] + adenosine 5'-diphosphate [internal] + Phosphoric acid [internal]
   Genes: OSTLU_48483 or OSTLU_35503 or OSTLU_49993 or OSTLU_28662

2951. TI3000754
   H2O [internal] + Adenosine 5'-triphosphate [internal] + Hygromycin B [internal] => adenosine 5'-diphosphate [internal] + Phosphoric acid [internal] + Hygromycin B [external]
   Genes: OSTLU_48483 or OSTLU_35503 or OSTLU_49993 or OSTLU_28662

2952. TO3001412
   H2O [internal] + Adenosine 5'-triphosphate [internal] + Hygromycin B [external] => Hygromycin B [internal] + adenosine 5'-diphosphate [internal] + Phosphoric acid [internal]
   Genes: OSTLU_48483 or OSTLU_35503 or OSTLU_49993 or OSTLU_28662

2953. TI3000785
   H2O [internal] + Adenosine 5'-triphosphate [internal] + JI-20B [internal] => JI-20B [external] + adenosine 5'-diphosphate [internal] + Phosphoric acid [internal]
   Genes: OSTLU_48483 or OSTLU_35503 or OSTLU_49993 or OSTLU_28662

2954. TO3001444
   H2O [internal] + Adenosine 5'-triphosphate [internal] + JI-20B [external] => adenosine 5'-diphosphate [internal] + Phosphoric acid [internal] + JI-20B [internal]
   Genes: OSTLU_48483 or OSTLU_35503 or OSTLU_49993 or OSTLU_28662

2955. TI3000784
   H2O [internal] + pikromycin [internal] + Adenosine 5'-triphosphate [internal] => pikromycin [external] + adenosine 5'-diphosphate [internal] + Phosphoric acid [internal]
   Genes: OSTLU_48483 or OSTLU_35503 or OSTLU_46540 or OSTLU_49993 or OSTLU_28662

2956. TO3001443
   H2O [internal] + pikromycin [external] + Adenosine 5'-triphosphate [internal] => pikromycin [internal] + adenosine 5'-diphosphate [internal] + Phosphoric acid [internal]
   Genes: OSTLU_48483 or OSTLU_35503 or OSTLU_46540 or OSTLU_49993 or OSTLU_28662

2957. TI3000783
   H2O [internal] + Adenosine 5'-triphosphate [internal] + Cephalothin [internal] => adenosine 5'-diphosphate [internal] + Phosphoric acid [internal] + Cephalothin [external]
   Genes: OSTLU_48483 or OSTLU_35503 or OSTLU_49993 or OSTLU_28662

2958. TO3001442
   H2O [internal] + Adenosine 5'-triphosphate [internal] + Cephalothin [external] => adenosine 5'-diphosphate [internal] + Phosphoric acid [internal] + Cephalothin [internal]
   Genes: OSTLU_48483 or OSTLU_35503 or OSTLU_49993 or OSTLU_28662

2959. TI3000788
   H2O [internal] + Adenosine 5'-triphosphate [internal] + aurachin d [internal] => aurachin d [external] + adenosine 5'-diphosphate [internal] + Phosphoric acid [internal]
   Genes: OSTLU_48483 or OSTLU_35503 or OSTLU_49993 or OSTLU_28662

2960. TO3001447
   H2O [internal] + aurachin d [external] + Adenosine 5'-triphosphate [internal] => adenosine 5'-diphosphate [internal] + Phosphoric acid [internal] + aurachin d [internal]
   Genes: OSTLU_48483 or OSTLU_35503 or OSTLU_49993 or OSTLU_28662

2961. TI3000793
   H2O [internal] + Adenosine 5'-triphosphate [internal] + 2'''-N-Acetyl-6'''-deamino-6'''-hydroxyneomycin C [internal] => 2'''-N-Acetyl-6'''-deamino-6'''-hydroxyneomycin C [external] + adenosine 5'-diphosphate [internal] + Phosphoric acid [internal]
   Genes: OSTLU_48483 or OSTLU_35503 or OSTLU_49993 or OSTLU_28662

2962. TO3001452
   H2O [internal] + Adenosine 5'-triphosphate [internal] + 2'''-N-Acetyl-6'''-deamino-6'''-hydroxyneomycin C [external] => adenosine 5'-diphosphate [internal] + 2'''-N-Acetyl-6'''-deamino-6'''-hydroxyneomycin C [internal] + Phosphoric acid [internal]
   Genes: OSTLU_48483 or OSTLU_35503 or OSTLU_49993 or OSTLU_28662

2963. TI3000792
   H2O [internal] + Azithromycin [internal] + Adenosine 5'-triphosphate [internal] => Azithromycin [external] + adenosine 5'-diphosphate [internal] + Phosphoric acid [internal]
   Genes: OSTLU_48483 or OSTLU_35503 or OSTLU_46540 or OSTLU_49993 or OSTLU_28662

2964. TO3001451
   H2O [internal] + Azithromycin [external] + Adenosine 5'-triphosphate [internal] => Azithromycin [internal] + adenosine 5'-diphosphate [internal] + Phosphoric acid [internal]
   Genes: OSTLU_48483 or OSTLU_35503 or OSTLU_46540 or OSTLU_49993 or OSTLU_28662

2965. TI3000790
   H2O [internal] + josamycin [internal] + Adenosine 5'-triphosphate [internal] => josamycin [external] + adenosine 5'-diphosphate [internal] + Phosphoric acid [internal]
   Genes: OSTLU_48483 or OSTLU_35503 or OSTLU_46540 or OSTLU_49993 or OSTLU_28662

2966. TO3001449
   H2O [internal] + josamycin [external] + Adenosine 5'-triphosphate [internal] => josamycin [internal] + adenosine 5'-diphosphate [internal] + Phosphoric acid [internal]
   Genes: OSTLU_48483 or OSTLU_35503 or OSTLU_46540 or OSTLU_49993 or OSTLU_28662

2967. TI3000775
   H2O [internal] + butirosin b [internal] + Adenosine 5'-triphosphate [internal] => butirosin b [external] + adenosine 5'-diphosphate [internal] + Phosphoric acid [internal]
   Genes: OSTLU_48483 or OSTLU_35503 or OSTLU_49993 or OSTLU_28662

2968. TO3001434
   H2O [internal] + Adenosine 5'-triphosphate [internal] + butirosin b [external] => butirosin b [internal] + adenosine 5'-diphosphate [internal] + Phosphoric acid [internal]
   Genes: OSTLU_48483 or OSTLU_35503 or OSTLU_49993 or OSTLU_28662

2969. TI3000774
   H2O [internal] + 4'-Acetylmegalomycin A [internal] + Adenosine 5'-triphosphate [internal] => 4'-Acetylmegalomycin A [external] + adenosine 5'-diphosphate [internal] + Phosphoric acid [internal]
   Genes: OSTLU_48483 or OSTLU_35503 or OSTLU_46540 or OSTLU_49993 or OSTLU_28662

2970. TO3001433
   H2O [internal] + 4'-Acetylmegalomycin A [external] + Adenosine 5'-triphosphate [internal] => 4'-Acetylmegalomycin A [internal] + adenosine 5'-diphosphate [internal] + Phosphoric acid [internal]
   Genes: OSTLU_48483 or OSTLU_35503 or OSTLU_46540 or OSTLU_49993 or OSTLU_28662

2971. TI3000773
   H2O [internal] + Adenosine 5'-triphosphate [internal] + jadomycin b aglycon [internal] => jadomycin b aglycon [external] + adenosine 5'-diphosphate [internal] + Phosphoric acid [internal]
   Genes: OSTLU_48483 or OSTLU_35503 or OSTLU_49993 or OSTLU_28662

2972. TO3001432
   H2O [internal] + Adenosine 5'-triphosphate [internal] + jadomycin b aglycon [external] => jadomycin b aglycon [internal] + adenosine 5'-diphosphate [internal] + Phosphoric acid [internal]
   Genes: OSTLU_48483 or OSTLU_35503 or OSTLU_49993 or OSTLU_28662

2973. TI3000772
   H2O [internal] + Adenosine 5'-triphosphate [internal] + Deacetoxycephalosporin C [internal] => adenosine 5'-diphosphate [internal] + Phosphoric acid [internal] + Deacetoxycephalosporin C [external]
   Genes: OSTLU_48483 or OSTLU_35503 or OSTLU_49993 or OSTLU_28662

2974. TO3001431
   H2O [internal] + Adenosine 5'-triphosphate [internal] + Deacetoxycephalosporin C [external] => adenosine 5'-diphosphate [internal] + Phosphoric acid [internal] + Deacetoxycephalosporin C [internal]
   Genes: OSTLU_48483 or OSTLU_35503 or OSTLU_49993 or OSTLU_28662

2975. TI3000779
   H2O [internal] + Adenosine 5'-triphosphate [internal] + Medermycin [internal] => adenosine 5'-diphosphate [internal] + Phosphoric acid [internal] + Medermycin [external]
   Genes: OSTLU_48483 or OSTLU_35503 or OSTLU_49993 or OSTLU_28662

2976. TO3001438
   H2O [internal] + Adenosine 5'-triphosphate [internal] + Medermycin [external] => adenosine 5'-diphosphate [internal] + Phosphoric acid [internal] + Medermycin [internal]
   Genes: OSTLU_48483 or OSTLU_35503 or OSTLU_49993 or OSTLU_28662

2977. TI3000778
   H2O [internal] + Kanamycin C [internal] + Adenosine 5'-triphosphate [internal] => Kanamycin C [external] + adenosine 5'-diphosphate [internal] + Phosphoric acid [internal]
   Genes: OSTLU_48483 or OSTLU_35503 or OSTLU_49993 or OSTLU_28662

2978. TO3001437
   H2O [internal] + Kanamycin C [external] + Adenosine 5'-triphosphate [internal] => Kanamycin C [internal] + adenosine 5'-diphosphate [internal] + Phosphoric acid [internal]
   Genes: OSTLU_48483 or OSTLU_35503 or OSTLU_49993 or OSTLU_28662

2979. TI3000777
   H2O [internal] + 8-demethyltetracenomycin c [internal] + Adenosine 5'-triphosphate [internal] => 8-demethyltetracenomycin c [external] + adenosine 5'-diphosphate [internal] + Phosphoric acid [internal]
   Genes: OSTLU_48483 or OSTLU_35503 or OSTLU_49993 or OSTLU_28662

2980. TO3001436
   H2O [internal] + Adenosine 5'-triphosphate [internal] + 8-demethyltetracenomycin c [external] => 8-demethyltetracenomycin c [internal] + adenosine 5'-diphosphate [internal] + Phosphoric acid [internal]
   Genes: OSTLU_48483 or OSTLU_35503 or OSTLU_49993 or OSTLU_28662

2981. TI3000776
   H2O [internal] + Adenosine 5'-triphosphate [internal] + gamma-l-glutamyl-butirosin b [internal] => adenosine 5'-diphosphate [internal] + Phosphoric acid [internal] + gamma-l-glutamyl-butirosin b [external]
   Genes: OSTLU_48483 or OSTLU_35503 or OSTLU_49993 or OSTLU_28662

2982. TO3001435
   H2O [internal] + Adenosine 5'-triphosphate [internal] + gamma-l-glutamyl-butirosin b [external] => adenosine 5'-diphosphate [internal] + Phosphoric acid [internal] + gamma-l-glutamyl-butirosin b [internal]
   Genes: OSTLU_48483 or OSTLU_35503 or OSTLU_49993 or OSTLU_28662

2983. TI3000782
   H2O [internal] + Adenosine 5'-triphosphate [internal] + epsilon-rhodomycinone [internal] => adenosine 5'-diphosphate [internal] + Phosphoric acid [internal] + epsilon-rhodomycinone [external]
   Genes: OSTLU_48483 or OSTLU_35503 or OSTLU_50812 or OSTLU_49993 or OSTLU_28662

2984. TO3001441
   H2O [internal] + Adenosine 5'-triphosphate [internal] + epsilon-rhodomycinone [external] => adenosine 5'-diphosphate [internal] + Phosphoric acid [internal] + epsilon-rhodomycinone [internal]
   Genes: OSTLU_48483 or OSTLU_35503 or OSTLU_50812 or OSTLU_49993 or OSTLU_28662

2985. TI3000781
   H2O [internal] + Adenosine 5'-triphosphate [internal] + (7R)-7-(5-Carboxy-5-oxopentanoyl)aminocephalosporinate [internal] => (7R)-7-(5-Carboxy-5-oxopentanoyl)aminocephalosporinate [external] + adenosine 5'-diphosphate [internal] + Phosphoric acid [internal]
   Genes: OSTLU_48483 or OSTLU_35503 or OSTLU_49993 or OSTLU_28662

2986. TO3001440
   H2O [internal] + (7R)-7-(5-Carboxy-5-oxopentanoyl)aminocephalosporinate [external] + Adenosine 5'-triphosphate [internal] => adenosine 5'-diphosphate [internal] + Phosphoric acid [internal] + (7R)-7-(5-Carboxy-5-oxopentanoyl)aminocephalosporinate [internal]
   Genes: OSTLU_48483 or OSTLU_35503 or OSTLU_49993 or OSTLU_28662

2987. TI3000780
   H2O [internal] + Adenosine 5'-triphosphate [internal] + nebramycin factor 4 [internal] => adenosine 5'-diphosphate [internal] + Phosphoric acid [internal] + nebramycin factor 4 [external]
   Genes: OSTLU_48483 or OSTLU_35503 or OSTLU_49993 or OSTLU_28662

2988. TO3001439
   H2O [internal] + Adenosine 5'-triphosphate [internal] + nebramycin factor 4 [external] => adenosine 5'-diphosphate [internal] + nebramycin factor 4 [internal] + Phosphoric acid [internal]
   Genes: OSTLU_48483 or OSTLU_35503 or OSTLU_49993 or OSTLU_28662

2989. TO1003515
   11-cis-dehydroretinal [external] + H+ [external] => H+ [internal] + 11-cis-dehydroretinal [internal]
   Genes: OSTLU_49824

2990. TI3001460
   H2O [internal] + Adenosine 5'-triphosphate [internal] + 11-cis-dehydroretinal [internal] => 11-cis-dehydroretinal [external] + adenosine 5'-diphosphate [internal] + Phosphoric acid [internal]
   Genes: OSTLU_35308 or OSTLU_38326

2991. TO0003515
   11-cis-dehydroretinal [external] => 11-cis-dehydroretinal [internal]
   Genes: OSTLU_49170

2992. TI3002507
   H2O [internal] + ampelopsin [internal] + Adenosine 5'-triphosphate [internal] => ampelopsin [external] + adenosine 5'-diphosphate [internal] + Phosphoric acid [internal]
   Genes: OSTLU_1441 or OSTLU_992 or OSTLU_38326

2993. TI3002508
   H2O [internal] + Scopoletin [internal] + Adenosine 5'-triphosphate [internal] => Scopoletin [external] + adenosine 5'-diphosphate [internal] + Phosphoric acid [internal]
   Genes: OSTLU_1441 or OSTLU_992 or OSTLU_38326

2994. TI3002509
   H2O [internal] + Adenosine 5'-triphosphate [internal] + Sumatrol [internal] => Sumatrol [external] + adenosine 5'-diphosphate [internal] + Phosphoric acid [internal]
   Genes: OSTLU_1441 or OSTLU_992 or OSTLU_38326

2995. TI3002503
   chalcone 2'-o-glucoside [internal] + H2O [internal] + Adenosine 5'-triphosphate [internal] => adenosine 5'-diphosphate [internal] + Phosphoric acid [internal] + chalcone 2'-o-glucoside [external]
   Genes: OSTLU_1441 or OSTLU_992 or OSTLU_38326

2996. TI3002504
   H2O [internal] + Adenosine 5'-triphosphate [internal] + furcatin [internal] => furcatin [external] + adenosine 5'-diphosphate [internal] + Phosphoric acid [internal]
   Genes: OSTLU_1441 or OSTLU_992 or OSTLU_38326

2997. TI3002505
   H2O [internal] + Isoliquiritigenin [internal] + Adenosine 5'-triphosphate [internal] => Isoliquiritigenin [external] + adenosine 5'-diphosphate [internal] + Phosphoric acid [internal]
   Genes: OSTLU_1441 or OSTLU_992 or OSTLU_38326

2998. TI3002506
   H2O [internal] + Adenosine 5'-triphosphate [internal] + (-)-secoisolariciresinol [internal] => adenosine 5'-diphosphate [internal] + Phosphoric acid [internal] + (-)-secoisolariciresinol [external]
   Genes: OSTLU_1441 or OSTLU_992 or OSTLU_38326

2999. TI3002501
   H2O [internal] + Adenosine 5'-triphosphate [internal] + Fisetin [internal] => Fisetin [external] + adenosine 5'-diphosphate [internal] + Phosphoric acid [internal]
   Genes: OSTLU_1441 or OSTLU_992 or OSTLU_38326

3000. TI3000797
   H2O [internal] + Erythromycin D [internal] + Adenosine 5'-triphosphate [internal] => Erythromycin D [external] + adenosine 5'-diphosphate [internal] + Phosphoric acid [internal]
   Genes: OSTLU_48483 or OSTLU_35503 or OSTLU_46540 or OSTLU_49993 or OSTLU_28662

3001. TO3001456
   H2O [internal] + Erythromycin D [external] + Adenosine 5'-triphosphate [internal] => Erythromycin D [internal] + adenosine 5'-diphosphate [internal] + Phosphoric acid [internal]
   Genes: OSTLU_48483 or OSTLU_35503 or OSTLU_46540 or OSTLU_49993 or OSTLU_28662

3002. TI3000796
   H2O [internal] + butirosin a [internal] + Adenosine 5'-triphosphate [internal] => adenosine 5'-diphosphate [internal] + Phosphoric acid [internal] + butirosin a [external]
   Genes: OSTLU_48483 or OSTLU_35503 or OSTLU_49993 or OSTLU_28662

3003. TO3001455
   H2O [internal] + Adenosine 5'-triphosphate [internal] + butirosin a [external] => butirosin a [internal] + adenosine 5'-diphosphate [internal] + Phosphoric acid [internal]
   Genes: OSTLU_48483 or OSTLU_35503 or OSTLU_49993 or OSTLU_28662

3004. TI3000795
   H2O [internal] + Adenosine 5'-triphosphate [internal] + Neomycin E [internal] => Neomycin E [external] + adenosine 5'-diphosphate [internal] + Phosphoric acid [internal]
   Genes: OSTLU_48483 or OSTLU_35503 or OSTLU_49993 or OSTLU_28662

3005. TO3001454
   H2O [internal] + Adenosine 5'-triphosphate [internal] + Neomycin E [external] => adenosine 5'-diphosphate [internal] + Phosphoric acid [internal] + Neomycin E [internal]
   Genes: OSTLU_48483 or OSTLU_35503 or OSTLU_49993 or OSTLU_28662

3006. TI3000798
   H2O [internal] + Adenosine 5'-triphosphate [internal] + DHK [internal] => adenosine 5'-diphosphate [internal] + Phosphoric acid [internal] + DHK [external]
   Genes: OSTLU_48483 or OSTLU_35503 or OSTLU_49993 or OSTLU_28662

3007. TO3001457
   H2O [internal] + Adenosine 5'-triphosphate [internal] + DHK [external] => adenosine 5'-diphosphate [internal] + Phosphoric acid [internal] + DHK [internal]
   Genes: OSTLU_48483 or OSTLU_35503 or OSTLU_49993 or OSTLU_28662

3008. TI3002527
   H2O [internal] + Adenosine 5'-triphosphate [internal] + cichoriin [internal] => adenosine 5'-diphosphate [internal] + Phosphoric acid [internal] + cichoriin [external]
   Genes: OSTLU_1441 or OSTLU_992 or OSTLU_38326

3009. TI3002522
   H2O [internal] + Adenosine 5'-triphosphate [internal] + 5,7,4'-trihydroxyisoflavone [internal] => 5,7,4'-trihydroxyisoflavone [external] + adenosine 5'-diphosphate [internal] + Phosphoric acid [internal]
   Genes: OSTLU_1441 or OSTLU_992 or OSTLU_38326

3010. TI3002524
   H2O [internal] + 4'-hydroxy-7-methoxyisoflavone [internal] + Adenosine 5'-triphosphate [internal] => 4'-hydroxy-7-methoxyisoflavone [external] + adenosine 5'-diphosphate [internal] + Phosphoric acid [internal]
   Genes: OSTLU_1441 or OSTLU_992 or OSTLU_38326

3011. TI3002530
   H2O [internal] + rhamnolutein [internal] + Adenosine 5'-triphosphate [internal] => rhamnolutein [external] + adenosine 5'-diphosphate [internal] + Phosphoric acid [internal]
   Genes: OSTLU_1441 or OSTLU_992 or OSTLU_38326

3012. TI3002531
   H2O [internal] + Adenosine 5'-triphosphate [internal] + Quercetin 3-rutinoside [internal] => Quercetin 3-rutinoside [external] + adenosine 5'-diphosphate [internal] + Phosphoric acid [internal]
   Genes: OSTLU_1441 or OSTLU_992 or OSTLU_38326

3013. TI3002518
   H2O [internal] + Adenosine 5'-triphosphate [internal] + 3,3',4',5,7-Pentahydroxy-8-methoxyflavone [internal] => 3,3',4',5,7-Pentahydroxy-8-methoxyflavone [external] + adenosine 5'-diphosphate [internal] + Phosphoric acid [internal]
   Genes: OSTLU_1441 or OSTLU_992 or OSTLU_38326

3014. TI3002515
   H2O [internal] + Adenosine 5'-triphosphate [internal] + cis-dihydroquercetin [internal] => adenosine 5'-diphosphate [internal] + Phosphoric acid [internal] + cis-dihydroquercetin [external]
   Genes: OSTLU_1441 or OSTLU_992 or OSTLU_38326

3015. TI3002516
   H2O [internal] + baicalein 7-o-glucuronide [internal] + Adenosine 5'-triphosphate [internal] => adenosine 5'-diphosphate [internal] + Phosphoric acid [internal] + baicalein 7-o-glucuronide [external]
   Genes: OSTLU_1441 or OSTLU_992 or OSTLU_38326

3016. TI3002511
   H2O [internal] + Adenosine 5'-triphosphate [internal] + Afrormosin [internal] => adenosine 5'-diphosphate [internal] + Phosphoric acid [internal] + Afrormosin [external]
   Genes: OSTLU_1441 or OSTLU_992 or OSTLU_38326

3017. TI3002512
   H2O [internal] + delphinidin 3,5-diglucoside [internal] + Adenosine 5'-triphosphate [internal] => delphinidin 3,5-diglucoside [external] + adenosine 5'-diphosphate [internal] + Phosphoric acid [internal]
   Genes: OSTLU_1441 or OSTLU_992 or OSTLU_38326

3018. TI3002513
   H2O [internal] + isovitexin-7-o-beta-d-glucopyranoside [internal] + Adenosine 5'-triphosphate [internal] => isovitexin-7-o-beta-d-glucopyranoside [external] + adenosine 5'-diphosphate [internal] + Phosphoric acid [internal]
   Genes: OSTLU_1441 or OSTLU_992 or OSTLU_38326

3019. TI3002520
   H2O [internal] + Inermin [internal] + Adenosine 5'-triphosphate [internal] => Inermin [external] + adenosine 5'-diphosphate [internal] + Phosphoric acid [internal]
   Genes: OSTLU_1441 or OSTLU_992 or OSTLU_38326

3020. TI3002547
   H2O [internal] + Adenosine 5'-triphosphate [internal] + aurantinidin [internal] => aurantinidin [external] + adenosine 5'-diphosphate [internal] + Phosphoric acid [internal]
   Genes: OSTLU_1441 or OSTLU_992 or OSTLU_38326

3021. TI3001219
   H2O [internal] + Adenosine 5'-triphosphate [internal] + 11beta,21-dihydroxy-3,20-dioxo-4-pregnen-18-al [internal] => 11beta,21-dihydroxy-3,20-dioxo-4-pregnen-18-al [external] + adenosine 5'-diphosphate [internal] + Phosphoric acid [internal]
   Genes: OSTLU_35308

3022. TI3002543
   H2O [internal] + Adenosine 5'-triphosphate [internal] + 7-Hydroxyflavone [internal] => 7-Hydroxyflavone [external] + adenosine 5'-diphosphate [internal] + Phosphoric acid [internal]
   Genes: OSTLU_1441 or OSTLU_992 or OSTLU_38326

3023. TI3002544
   Flavonol 3-O-D-glycoside [internal] + H2O [internal] + Adenosine 5'-triphosphate [internal] => Flavonol 3-O-D-glycoside [external] + adenosine 5'-diphosphate [internal] + Phosphoric acid [internal]
   Genes: OSTLU_1441 or OSTLU_992 or OSTLU_38326

3024. TI3002550
   H2O [internal] + Adenosine 5'-triphosphate [internal] + Arctigenin [internal] => adenosine 5'-diphosphate [internal] + Phosphoric acid [internal] + Arctigenin [external]
   Genes: OSTLU_1441 or OSTLU_992 or OSTLU_38326

3025. TI3002552
   H2O [internal] + Adenosine 5'-triphosphate [internal] + 2',3,4,4',6'-pentahydroxychalcone [internal] => 2',3,4,4',6'-pentahydroxychalcone [external] + adenosine 5'-diphosphate [internal] + Phosphoric acid [internal]
   Genes: OSTLU_1441 or OSTLU_992 or OSTLU_38326

3026. TI3001221
   H2O [internal] + 5-Pregnen-3beta-ol-20-one [internal] + Adenosine 5'-triphosphate [internal] => 5-Pregnen-3beta-ol-20-one [external] + adenosine 5'-diphosphate [internal] + Phosphoric acid [internal]
   Genes: OSTLU_35308

3027. TI3002553
   H2O [internal] + Adenosine 5'-triphosphate [internal] + 5,7,4'-trihydroxy-6-prenylflavanone [internal] => 5,7,4'-trihydroxy-6-prenylflavanone [external] + adenosine 5'-diphosphate [internal] + Phosphoric acid [internal]
   Genes: OSTLU_1441 or OSTLU_992 or OSTLU_38326

3028. TI3002536
   H2O [internal] + Adenosine 5'-triphosphate [internal] + Quercetagetin 6-methyl ether [internal] => Quercetagetin 6-methyl ether [external] + adenosine 5'-diphosphate [internal] + Phosphoric acid [internal]
   Genes: OSTLU_1441 or OSTLU_992 or OSTLU_38326

3029. TI3002537
   H2O [internal] + Adenosine 5'-triphosphate [internal] + 3-Deoxyleucocyanidin [internal] => 3-Deoxyleucocyanidin [external] + adenosine 5'-diphosphate [internal] + Phosphoric acid [internal]
   Genes: OSTLU_1441 or OSTLU_992 or OSTLU_38326

Subsystem: Transport